824.5 (emmamglass/PATHGENN): Lipopolysaccharide biosynthesis
Organism: Campylobacter gracilis
12 reactions and 14 genes.
The model file names no subsystems; reactions are grouped by the subsystem or pathway that their identifiers have in BiGG, VMH, KEGG or MetaCyc, so a group may be only a fragment of its pathway.
Gene identifiers with a prefix, such as cgra:CGRAC_0423, appear to be sequence matches in KEGG and can belong to other species.

1. Udp-2,3-Diacylglucosamine Pyrophosphatase, EC 3.6.1.54
   H2O + UDP-2,3-bis(3-hydroxytetradecanoyl)glucosamine -> 2 H+ + UMP + Lipid X  (cytosol)
   Genes: cgra:CGRAC_0423

2. Udp-2,3-Bis(3-Hydroxytetradecanoyl)Glucosamine:2,3-Bis-(3-Hydroxytetradecanoyl)-Alpha-D-Glucosaminyl-1-Phosphate 2,3-Bis(3-Hydroxytetradecanoyl)-Glucosaminyltransferase, EC 2.4.1.182
   UDP-2,3-bis(3-hydroxytetradecanoyl)glucosamine + Lipid X <-> Lipid A disaccharide + UDP  (cytosol)
   Genes: cgra:CGRAC_0420 or bacc:BRDCF_p905

3. Lipid-A 4'-Kinase, EC 2.7.1.130
   Lipid A disaccharide + ATP <-> Lipid IV(A) + ADP + H+  (cytosol)
   Genes: cgra:CGRAC_0912

4. Cmp-3-Deoxy-D-Manno-Oct-2-Ulosonate:Lipid Iva 3-Deoxy-D-Manno-Oct-2-Ulosonate Transferase, EC 2.4.99.12
   CMP-KDO + Lipid IV(A) <-> KDO-lipid IV(A) + CMP + H+  (cytosol)
   Genes: cgra:CGRAC_1719 or gal:A0U94_04035

5. Cmp-3-Deoxy-D-Manno-Oct-2-Ulosonate:(Kdo)-Lipid Iva 3-Deoxy-D-Manno-Oct-2-Ulosonate Transferase, EC 2.4.99.13
   CMP-KDO + KDO-lipid IV(A) <-> kdo2-lipid iva + CMP + H+  (cytosol)
   Genes: cgra:CGRAC_1719 or gal:A0U94_04035

6. LAUROYLACYLTRAN-RXN, EC 2.3.1.-, 2.3.1.241
   kdo2-lipid iva + Dodecanoyl-ACP <-> Lauroyl-KDO2-lipid IV(A) + ACP  (cytosol)
   Genes: cgra:CGRAC_1420

7. (R)-3-Hydroxytetradecanoly-[Acyl-Carrier-Protein]:Udp-N-Acetyl-Glucosamine 3-O-(3-Hydroxytetradecanoyl)Transferase, EC 2.3.1.129
   HMA + UDP-N-acetylglucosamine + H+ <-> UDP-3-O-(beta-hydroxymyristoyl)-N-acetylglucosamine + ACP  (cytosol)
   Genes: cgra:CGRAC_0285

8. LpxC deacetylase, EC 3.5.1.108
   H2O + UDP-3-O-(beta-hydroxymyristoyl)-N-acetylglucosamine <-> Acetate + UDP-3-O-(beta-hydroxymyristoyl)-D-glucosamine  (cytosol)
   Genes: cgra:CGRAC_0647

9. (3R)-3-Hydroxymyristoyl-[Acyl-Carrier Protein]:Udp-3-O-[(3R)-3-Hydroxymyristoyl]-Alpha-D-Glucosamine N-Acetyltransferase, EC 2.3.1.191
   UDP-2,3-bis(3-hydroxytetradecanoyl)glucosamine + ACP <-> UDP-3-O-(beta-hydroxymyristoyl)-D-glucosamine + HMA  (cytosol)
   Genes: cgra:CGRAC_1078

10. 2-Dehydro-3-deoxy-D-octonate-8-phosphate, EC 2.5.1.55, 4.1.2.16
   H2O + Phosphoenolpyruvate + D-Arabinose5-phosphate -> 3-Deoxy-D-manno-octulosonate8-phosphate + Phosphate  (cytosol)
   Genes: cgra:CGRAC_1751

11. 3-Deoxy-Manno-Octulosonate-8-Phosphatase, EC 3.1.3.45
   H2O + 3-Deoxy-D-manno-octulosonate8-phosphate -> KDO + Phosphate  (cytosol)
   Genes: cgra:CGRAC_1317

12. CTP:3-deoxy-D-manno-octulosonate cytidylyltransferase, EC 2.7.7.38
   CTP + KDO -> CMP-KDO + PPi + H+  (cytosol)
   Genes: lyj:FKV23_08795 or cgra:CGRAC_0909